MJR8396C (wtscott31/megasphaera-mjr8396c-gem): staphylopine biosynthesis
Organism: an organism or community that the file does not name
5 reactions and 3 genes.

reaction | equation | compartment | EC | gene rule | PMID
glutamine racemase | L-Glutamine <=> D-Glutamine | cytosol | 5.1.1.10, 5.1.1.1 | KQ958206_1_49 or KQ958209_1_22 or KQ958210_1_53 | -
serine racemase | L-Serine <=> D-Serine | cytosol | 5.1.1.10, 5.1.1.1 | KQ958206_1_49 or KQ958209_1_22 or KQ958210_1_53 | -
ornithine racemase | Ornithine <=> D-Ornithine | cytosol | 5.1.1.10, 5.1.1.1 | KQ958206_1_49 or KQ958209_1_22 or KQ958210_1_53 | -
2-Amino-3-mercaptopropionic acid racemase | L-Cysteine <=> D-Cysteine | cytosol | 5.1.1.10, 5.1.1.1 | KQ958206_1_49 or KQ958209_1_22 or KQ958210_1_53 | -
amino-acid racemase | L-Amino acid <=> D-Amino acid | cytosol | 5.1.1.10, 5.1.1.1 | KQ958206_1_49 or KQ958209_1_22 or KQ958210_1_53 | -

Genes: KQ958206_1_49, KQ958209_1_22, KQ958210_1_53